Inositol phosphate metabolism in an organism or community that the file does not name
Subsystem of Lactobacillus_SEED_model (SystemsBioinformatics/pub-data), a genome-scale metabolic model of an organism or community that the file does not name. It holds 3 reactions and 2 genes.
The model file names no subsystems; reactions are grouped by the subsystem or pathway that their identifiers have in BiGG, VMH, KEGG or MetaCyc, so a group may be only a fragment of its pathway.

reaction | equation | compartment | EC | gene rule | PMID
R_rxn00881_c0: 1D myo Inositol 1 phosphate phosphohydrolase | H2O + Inositol 1-phosphate => Phosphate + L-Inositol | cytosol_0 | 3.1.3.25 | NC_004567.2_prot_YP_004889890.1_1778 | -
R_rxn00882_c0: 1D myo Inositol 4 phosphate phosphohydrolase | H2O + Inositol 4-phosphate => Phosphate + L-Inositol | cytosol_0 | 3.1.3.25 | NC_004567.2_prot_YP_004889890.1_1778 | -
R_rxn02007_c0: 2 4 63 5 Pentahydroxycyclohexanone hydro lyase | 2-Inosose => H2O + DKDI | cytosol_0 | 4.2.1.44 | NC_004567.2_prot_YP_004891082.1_2944 | -